A KEGG organism pathway
Organism: Formosa bonchosmolovskayae (Prokaryotes > Bacteria > Bacteroidota > Formosa)
Derived from the reference map by orthology, which does not show that the pathway is active here.
Only part of this genome's gene assignments is listed here.

## Reaction sequence 1 (genes listed for only part of it)
Step 1: Glycine + Lipoylprotein => [Protein]-S8-aminomethyldihydrolipoyllysine + CO2. Reaction R03425.
Step 2: [Protein]-S8-aminomethyldihydrolipoyllysine + Tetrahydrofolate <=> Dihydrolipoylprotein + 5,10-Methylenetetrahydrofolate + Ammonia (R04125, EC 2.1.2.10). Catalysed by glycine cleavage system T protein (aminomethyltransferase): gcvT (ACKC83_15130).
Step 3: Dihydrolipoylprotein => Lipoylprotein. Dihydrolipoylprotein + NAD+ <=> Lipoylprotein + NADH + H+ (R03815, EC 1.8.1.4). Catalysed by dihydrolipoyl dehydrogenase: lpdA (ACKC83_00285), lpdA (ACKC83_13685).
Step 4: From the substrate of step 2: Glycine + Tetrahydrofolate => Ammonia + 5,10-Methylenetetrahydrofolate. Glycine + Tetrahydrofolate + NAD+ <=> 5,10-Methylenetetrahydrofolate + Ammonia + CO2 + NADH + H+ (R01221, EC 1.4.1.27). Catalysed by dihydrolipoyl dehydrogenase: lpdA; glycine cleavage system T protein (aminomethyltransferase): gcvT.

## Further reactions
* Acetyl-CoA => Malonyl-CoA. ATP + Acetyl-CoA + HCO3- <=> ADP + Orthophosphate + Malonyl-CoA (R00742, EC 6.4.1.2). Catalysed by acetyl-CoA carboxylase, biotin carboxylase subunit: accC (ACKC83_04590); acetyl-CoA carboxylase carboxyl transferase subunit beta: accD (ACKC83_07990).
* Fumarate <=> (S)-Malate. (S)-Malate <=> Fumarate + H2O (R01082, EC 4.2.1.2). Catalysed by fumarate hydratase, class II: fumC (ACKC83_15105).
* Succinate <=> Succinyl-CoA. ATP + Succinate + CoA <=> ADP + Orthophosphate + Succinyl-CoA (R00405, EC 6.2.1.5). Catalysed by succinyl-CoA synthetase alpha subunit: sucD (ACKC83_14805); succinyl-CoA synthetase beta subunit: sucC (ACKC83_09365).
* Phosphoenolpyruvate => Pyruvate. ATP + Pyruvate <=> ADP + Phosphoenolpyruvate (R00200, EC 2.7.1.40). Catalysed by pyruvate kinase: pyk (ACKC83_05580).
* Acetate => Acetyl-CoA. ATP + Acetate + CoA <=> AMP + Diphosphate + Acetyl-CoA (R00235, EC 6.2.1.1). Catalysed by acetyl-CoA synthetase: acs (ACKC83_11515).
* Pyruvate => Acetyl-CoA. Pyruvate + CoA + NAD+ <=> Acetyl-CoA + CO2 + NADH + H+ (R00209, EC 1.2.1.104). Catalysed by dihydrolipoyl dehydrogenase: lpdA.
* 2-Oxoglutarate => Succinyl-CoA. 2-Oxoglutarate + CoA + NAD+ <=> Succinyl-CoA + CO2 + NADH + H+ (R08549, EC 1.2.1.105). Catalysed by dihydrolipoyl dehydrogenase: lpdA; 2-oxoglutarate dehydrogenase E2 component (dihydrolipoamide succinyltransferase): odhB (ACKC83_03755).
* L-Serine => Ammonia + Pyruvate. L-Serine <=> Pyruvate + Ammonia (R00220, EC 4.3.1.19). Catalysed by threonine dehydratase: ilvA (ACKC83_02960).

Name of this pathway: Carbon metabolism - Formosa bonchosmolovskayae
KEGG pathway fbh01200
Class: Pathway map
